419015.54 (emmamglass/ProbioticsAndWomensHealth): Methane metabolism
Organism: Alloscardovia omnicolens
3 reactions and 3 genes.
The model file names no subsystems; reactions are grouped by the subsystem or pathway that their identifiers have in BiGG, VMH, KEGG or MetaCyc, so a group may be only a fragment of its pathway.
Identifiers like bla:BLA_0119 are KEGG genes, often of other species, which seem to stand in for this genome's matching genes.

1. Fructose-Bisphosphate Aldolase, Putative (rxn31335_c), EC 4.1.2.13
   Glycerone-phosphate + Glyceraldehyde3-phosphate <-> D-fructose-1,6-bisphosphate  (cytosol)
   Genes: bla:BLA_0119

2. S-FORMYLGLUTATHIONE-HYDROLASE-RXN (rxn38706_c), EC 3.1.2.12
   S-Formylglutathione + H2O <-> GSH + Formate + H+  (cytosol)
   Genes: spir:CWM47_01430

3. 5,10-methylenetetrahydromethanopterin:glycine hydroxymethyltransferase (rxn15964_c), EC 2.1.2.-, 2.1.2.1
   H4MPT + L-Serine <-> 5,10-Methylenetetrahydromethanopterin + H2O + Glycine  (cytosol)
   Genes: actt:DDD63_04455

Genes: bla:BLA_0119, spir:CWM47_01430, actt:DDD63_04455